Tyrosine, Tryptophan, and Phenylalanine Metabolism in an organism or community that the file does not name
Subsystem of JX_bin_9_pep (JianfengLiu1/Biohydrogen_GEMs_iMeta), a genome-scale metabolic model of an organism or community that the file does not name. It holds 14 reactions and 13 genes.
The model file names no subsystems; reactions are grouped by the subsystem or pathway that their identifiers have in BiGG, VMH, KEGG or MetaCyc, so a group may be only a fragment of its pathway.

1. 3-deoxy-D-arabino-heptulosonate 7-phosphate synthetase, EC 2.5.1.54
   D-Erythrose 4-phosphate + H2O + Phosphoenolpyruvate => 2-Dehydro-3-deoxy-D-arabino-heptonate 7-phosphate + Phosphate  (cytosol)
   Genes: JX_bin_9_GM000253 or JX_bin_9_GM000924

2. 3-dehydroquinate synthase, EC 4.2.3.4
   2-Dehydro-3-deoxy-D-arabino-heptonate 7-phosphate => 3-Dehydroquinate + Phosphate  (cytosol)
   Genes: JX_bin_9_GM000257

3. 3-dehydroquinate dehydratase, irreversible, EC 4.2.1.10
   3-Dehydroquinate => 3-Dehydroshikimate + H2O  (cytosol)
   Genes: JX_bin_9_GM000697 or JX_bin_9_GM001058

4. Shikimate dehydrogenase, EC 1.1.1.25, 1.1.1.282
   3-Dehydroshikimate + H+ + NADPH <=> NADP+ + Shikimate  (cytosol)

5. 3-phosphoshikimate 1-carboxyvinyltransferase, EC 2.5.1.19
   Phosphoenolpyruvate + Shikimate 5-phosphate <=> 5-O-(1-Carboxyvinyl)-3-phosphoshikimate + Phosphate  (cytosol)
   Genes: JX_bin_9_GM000255

6. Chorismate synthase, EC 4.2.3.5
   5-O-(1-Carboxyvinyl)-3-phosphoshikimate => Chorismate + Phosphate  (cytosol)
   Genes: JX_bin_9_GM000256

7. Chorismate mutase, EC 5.4.99.5
   Chorismate => Prephenate  (cytosol)
   Genes: JX_bin_9_GM000258

8. Prephenate dehydrogenase, EC 1.3.1.12
   NAD+ + Prephenate => 3-(4-Hydroxyphenyl)pyruvate + CO2 + NADH  (cytosol)
   Genes: JX_bin_9_GM000254

9. Tyrosine transaminase, EC 2.6.1.1, 2.6.1.5, 2.6.1.57, 2.6.1.9
   2-Oxoglutarate + L-Tyrosine <=> 3-(4-Hydroxyphenyl)pyruvate + L-Glutamate  (cytosol)
   Genes: JX_bin_9_GM000365 or JX_bin_9_GM000667

10. Tyrosine transaminase  irreversible, EC 2.6.1.1, 2.6.1.5, 2.6.1.57, 2.6.1.9
   3-(4-Hydroxyphenyl)pyruvate + L-Glutamate => 2-Oxoglutarate + L-Tyrosine  (cytosol)
   Genes: JX_bin_9_GM000667

11. Phenylalanine transaminase, EC 2.6.1.1, 2.6.1.5, 2.6.1.57, 2.6.1.9
   2-Oxoglutarate + L-Phenylalanine <=> L-Glutamate + Phenylpyruvate  (cytosol)
   Genes: JX_bin_9_GM000365 or JX_bin_9_GM000667

12. Prephenate dehydratase, EC 4.2.1.51, 4.2.1.91
   H+ + Prephenate => CO2 + H2O + Phenylpyruvate  (cytosol)
   Genes: JX_bin_9_GM000258

13. Tryptophanase (L-tryptophan), EC 4.1.99.1
   H2O + L-Tryptophan <=> Indole + Ammonium + Pyruvate  (cytosol)
   Genes: JX_bin_9_GM000052

14. Tryptophan synthase (indole), EC 4.2.1.122, 4.2.1.20
   Indole + L-Serine => H2O + L-Tryptophan  (cytosol)
   Genes: JX_bin_9_GM000015

Genes: JX_bin_9_GM000258, JX_bin_9_GM000256, JX_bin_9_GM000253, JX_bin_9_GM000924, JX_bin_9_GM000257, JX_bin_9_GM000697, JX_bin_9_GM001058, JX_bin_9_GM000365, JX_bin_9_GM000667, JX_bin_9_GM000254, JX_bin_9_GM000255, JX_bin_9_GM000052, JX_bin_9_GM000015